Pathway: Two-component system - Streptococcus pyogenes M1 476 (serotype M1)
KEGG pathway spym02020
Organism: Streptococcus pyogenes M1 476 (serotype M1) (Prokaryotes > Bacteria > Bacilli > Streptococcus)
The steps and any description are KEGG's general ones. This genome's genes are matched to them by orthology.
Only part of this genome's gene assignments is listed here.
Class: Environmental Information Processing > Signal transduction

Two-component signal transduction systems enable bacteria to sense, respond, and adapt to changes in their environment or in their intracellular state. Each two-component system consists of a sensor protein-histidine kinase (HK) and a response regulator (RR). In the prototypical two-component pathway, the sensor HK phosphorylates its own conserved His residue in response to a signal(s) in the environment. Subsequently, the phosphoryl group of HK is transferred onto a specific Asp residue on the RR. The activated RR can then effect changes in cellular physiology, often by regulating gene expression. Two-component pathways thus often enable cells to sense and respond to stimuli by inducing changes in transcription.

Interactions and regulation (reference wiring, genes placed by orthology):
Bacitracin/Ramoplanin A2/Vancomycin is linked to yvqE (relation type not given).
yvqE activates yvqC by phosphorylation.
yvqC induces expression of yvqE and yvqC.
vicK activates vicR by phosphorylation.
salR activates salR by phosphorylation.
ciaH inhibits ciaR.
ciaR induces expression of ciaR and ciaH.
covS activates covR by phosphorylation.
ih activates ir by phosphorylation.
srtK activates srtR by phosphorylation.
srtR induces expression of srtK, srtR, srtF, srtE and srtG.
rocA/fas activates fas by phosphorylation.

Genes:
M1GAS476_0890: NAD-dependent malic enzyme [K00027; EC 1.1.1.38]
M1GAS476_0489: acetyl-CoA acetyltransferase [K00626; EC 2.3.1.9]
atoB (M1GAS476_1422): acetyl-CoA acetyltransferase [K00626; EC 2.3.1.9]
atoD.1 (M1GAS476_1423): acetate CoA-transferase subunit alpha [K01034; EC 2.8.3.8, 2.8.3.9]
M1GAS476_0159: acetyl-CoA:acetoacetyl-CoA transferase subunit beta [K01035; EC 2.8.3.8, 2.8.3.9]
atoA (M1GAS476_1424): acetate CoA-transferase subunit beta [K01035; EC 2.8.3.8, 2.8.3.9]
M1GAS476_0009: beta-lactamase [K01467; EC 3.5.2.6]
citF (M1GAS476_0963): citrate lyase subunit alpha/citrate CoA-transferase [K01643; EC 2.8.3.10]
citE (M1GAS476_0962): citrate lyase subunit beta/citryl-CoA lyase subunit [K01644; EC 4.1.3.34]
citD (M1GAS476_0960): citrate lyase subunit gamma (acyl carrier protein) [K01646]
citC (M1GAS476_0966): (citrate (pro-3S)-lyase) ligase [K01910; EC 6.2.1.22]
glnA (M1GAS476_1675): glutamine synthetase [K01915; EC 6.3.1.2]
pstS (M1GAS476_1013): phosphate transport system substrate-binding protein [K02040]
atoE (M1GAS476_0153): short-chain fatty acids transporter [K02106]
dnaA (M1GAS476_0001): chromosomal replication initiator protein [K02313]
dltA (M1GAS476_1132): D-alanine-poly(phosphoribitol) ligase subunit1 [K03367; EC 6.1.1.13]
ditB (M1GAS476_1131): membrane protein involved in D-alanine export [K03739]
dltD (M1GAS476_1129): D-alanine transfer protein [K03740]
htrA (M1GAS476_1920): protease [K04771; EC 3.4.21.107]
citX (M1GAS476_0964): 2-(5''-triphosphoribosyl)-3'-dephosphocoenzyme-Asynthase [K05964; EC 2.7.7.61]
M1GAS476_0954: 2-(5''-triphosphoribosyl)-3'-dephosphocoenzyme-Asynthase [K05966; EC 2.4.2.52]
vicK (M1GAS476_0493): two-component sensor histidine kinase [K07652; EC 2.7.13.3]
vicR (M1GAS476_0492): two-component system, OmpR family, response regulator VicR [K07668]
rocA (M1GAS476_1385): sensory transduction protein kinase [K07706; EC 2.7.13.3]
fas (M1GAS476_1750): sensory transduction protein kinase [K07706; EC 2.7.13.3]
fas (M1GAS476_1751): sensory transduction protein kinase [K07706; EC 2.7.13.3]
fas (M1GAS476_1749): two-component system, LytTR family, response regulator AgrA [K07707]
M1GAS476_1345: two-component sensor kinase [K07718; EC 2.7.13.3]
M1GAS476_1373: two-component sensor kinase [K07718; EC 2.7.13.3]
M1GAS476_1198: oxalate/formate antiporter [K08177]
malP (M1GAS476_0889): malate:Na+ symporter [K11616]
yvqE (M1GAS476_1409): two-component sensor protein [K11617; EC 2.7.13.3]
yvqC (M1GAS476_1408): two-component system, NarL family, response regulator LiaR [K11618]
ciaH (M1GAS476_1005): sensor protein [K14982; EC 2.7.13.3]
ciaR (M1GAS476_1006): two-component system, OmpR family, response regulator CiaR [K14983]
salR (M1GAS476_0308): two-component system, NarL family, secretion system sensor histidine kinase SalK [K14988]
salR (M1GAS476_0309): two-component system, NarL family, secretion system response regulator SalR [K14989]
covS (M1GAS476_0347): transmembrane histidine kinase [K18940; EC 2.7.13.3]
covR (M1GAS476_0346): two-component system, OmpR family, response regulator ArlR [K18941]
ih (M1GAS476_1775): two component system histidine kinase [K18986; EC 2.7.13.3]
ir (M1GAS476_1776): two-component system, OmpR family, response regulator Irr [K18987]
srtK (M1GAS476_0862): nisin biosynthesis sensor protein [K20487; EC 2.7.13.3]
srtR (M1GAS476_0861): two-component system, OmpR family, lantibiotic biosynthesis response regulator NisR/SpaR [K20488]
srtF (M1GAS476_0865): lantibiotic transport system ATP-binding protein [K20490]
srtE (M1GAS476_0866): lantibiotic transport system permease protein [K20491]
srtG (M1GAS476_0867): lantibiotic transport system permease protein [K20492]
M1GAS476_0059: protein tyrosine phosphatase [K25307; EC 3.1.3.48]
